# Biosynthesis of secondary metabolites - Aminirod propionatiphilus (part 2 of 2)
KEGG pathway aprp01110
Organism: Aminirod propionatiphilus (Prokaryotes > Bacteria > Synergistota > Aminirod)
The steps and any description are KEGG's general ones. This genome's genes are matched to them by orthology.

Further reactions:
L-Methionine <=> S-Adenosyl-L-methionine. Orthophosphate + Diphosphate + S-Adenosyl-L-methionine <=> ATP + L-Methionine + H2O (R00177, EC 2.5.1.6). Catalysed by S-adenosylmethionine synthetase: metK (KIH16_08745), metK (KIH16_11990).
Citrate <=> cis-Aconitate. Citrate <=> cis-Aconitate + H2O (R01325, EC 4.2.1.3). Catalysed by aconitate hydratase A / 2-methylisocitrate dehydratase: KIH16_12215.
cis-Aconitate <=> Isocitrate. Isocitrate <=> cis-Aconitate + H2O (R01900, EC 4.2.1.3). Catalysed by aconitate hydratase A / 2-methylisocitrate dehydratase: KIH16_12215.
Chorismate <=> Prephenate (R01715, EC 5.4.99.5). Catalysed by chorismate mutase / prephenate dehydratase: pheA (KIH16_10660).
Prephenate <=> Phenylpyruvate. Prephenate <=> Phenylpyruvate + H2O + CO2 (R01373, EC 4.2.1.51). Catalysed by chorismate mutase / prephenate dehydratase: pheA.
Phenylpyruvate <=> L-Phenylalanine. L-Phenylalanine + 2-Oxoglutarate <=> Phenylpyruvate + L-Glutamate (R00694, EC 2.6.1.1, 2.6.1.9). Catalysed by aspartate aminotransferase: KIH16_11890; histidinol-phosphate aminotransferase: KIH16_06295, hisC.
dTDP-3-amino-3,6-dideoxy-D-glucose <=> dTDP-D-mycaminose. dTDP-3-amino-3,6-dideoxy-D-glucose + 2 S-Adenosyl-L-methionine <=> dTDP-D-mycaminose + 2 S-Adenosyl-L-homocysteine + 2 H+ (R06439, EC 2.1.1.235). Catalysed by dTDP-3-amino-3,6-dideoxy-alpha-D-glucopyranose N,N-dimethyltransferase: KIH16_01365.
L-Ornithine <=> D-Ornithine (R00672, EC 5.1.1.12). Catalysed by ornithine racemase: KIH16_07625.
L-Arogenate <=> L-Phenylalanine. L-Arogenate <=> L-Phenylalanine + H2O + CO2 (R00691, EC 4.2.1.51). Catalysed by chorismate mutase / prephenate dehydratase: pheA.
trans,trans-Farnesyl diphosphate <=> di-trans,poly-cis-Undecaprenyl diphosphate. trans,trans-Farnesyl diphosphate + 8 Isopentenyl diphosphate <=> di-trans,poly-cis-Undecaprenyl diphosphate + 8 Diphosphate (R06447, EC 2.5.1.31). Catalysed by undecaprenyl diphosphate synthase: uppS (KIH16_06845).
Acyl-carrier protein + Malonyl-CoA <=> Malonyl-[acyl-carrier protein]. Malonyl-CoA + Acyl-carrier protein <=> CoA + Malonyl-[acyl-carrier protein] (R01626, EC 2.3.1.39). Catalysed by [acyl-carrier-protein] S-malonyltransferase: fabD (KIH16_06105).
Malonyl-CoA <=> Dodecanoyl-[acyl-carrier protein]. Malonyl-CoA + Acetyl-CoA <=> Dodecanoyl-[acyl-carrier protein] (R11671). Catalysed by 3-oxoacyl-[acyl-carrier protein] reductase: fabG (KIH16_06110); [acyl-carrier-protein] S-malonyltransferase: fabD.
L-Aspartate <=> Oxaloacetate. L-Aspartate + 2-Oxoglutarate <=> Oxaloacetate + L-Glutamate (R00355, EC 2.6.1.1). Catalysed by aspartate aminotransferase: KIH16_11890.
Oxaloacetate <=> Phosphoenolpyruvate. ATP + Oxaloacetate <=> ADP + Phosphoenolpyruvate + CO2 (R00341, EC 4.1.1.49). Catalysed by phosphoenolpyruvate carboxykinase (ATP): KIH16_00400.
Phosphoenolpyruvate + Glycerone <=> Pyruvate + Glycerone phosphate (R01012, EC 2.7.1.121). Catalysed by phosphoenolpyruvate---glycerone phosphotransferase subunit DhaK: dhaK (KIH16_02535).
Pyruvate <=> Phosphoenolpyruvate. ATP + Pyruvate <=> ADP + Phosphoenolpyruvate (R00200, EC 2.7.1.40). Catalysed by pyruvate kinase: pyk (KIH16_07640).
Pyruvate <=> Acetyl-CoA. 2 Reduced ferredoxin + Acetyl-CoA + CO2 + 2 H+ <=> 2 Oxidized ferredoxin + Pyruvate + CoA (R01196, EC 1.2.7.1, 1.2.7.11). Catalysed by 2-oxoglutarate/2-oxoacid ferredoxin oxidoreductase subunit alpha: KIH16_04655, KIH16_06425, vorB (KIH16_07280); 2-oxoglutarate/2-oxoacid ferredoxin oxidoreductase subunit beta: KIH16_04660, KIH16_06430, KIH16_07275; pyruvate-ferredoxin/flavodoxin oxidoreductase: nifJ (KIH16_05175), nifJ (KIH16_10135).
L-Tyrosine <=> 3-(4-Hydroxyphenyl)pyruvate. L-Tyrosine + 2-Oxoglutarate <=> 3-(4-Hydroxyphenyl)pyruvate + L-Glutamate (R00734, EC 2.6.1.1, 2.6.1.9). Catalysed by aspartate aminotransferase: KIH16_11890; histidinol-phosphate aminotransferase: KIH16_06295, hisC.
Dimethylallyl diphosphate <=> tRNA containing 6-isopentenyladenosine. Dimethylallyl diphosphate + tRNA adenine <=> Diphosphate + tRNA containing 6-isopentenyladenosine (R01122, EC 2.5.1.75). Catalysed by tRNA dimethylallyltransferase: miaA (KIH16_07315).
Dimethylallyl diphosphate <=> 1-Hydroxy-2-methyl-2-butenyl 4-diphosphate. Dimethylallyl diphosphate + 2 Oxidized ferredoxin + H2O <=> 1-Hydroxy-2-methyl-2-butenyl 4-diphosphate + 2 Reduced ferredoxin + 2 H+ (R08210, EC 1.17.7.4). Catalysed by 4-hydroxy-3-methylbut-2-en-1-yl diphosphate reductase: ispH.
(R)-2-Hydroxybutane-1,2,4-tricarboxylate <=> (Z)-But-1-ene-1,2,4-tricarboxylate. (R)-2-Hydroxybutane-1,2,4-tricarboxylate <=> (Z)-But-1-ene-1,2,4-tricarboxylate + H2O (R03444, EC 4.2.1.114). Catalysed by methanogen homoaconitase large subunit: KIH16_03365, KIH16_03375.
2-Oxoglutarate <=> Succinyl-CoA. 2 Reduced ferredoxin + Succinyl-CoA + CO2 + 2 H+ <=> 2 Oxidized ferredoxin + 2-Oxoglutarate + CoA (R01197, EC 1.2.7.11, 1.2.7.3). Catalysed by 2-oxoglutarate/2-oxoacid ferredoxin oxidoreductase subunit alpha: KIH16_04655, KIH16_06425, vorB; 2-oxoglutarate/2-oxoacid ferredoxin oxidoreductase subunit beta: KIH16_04660, KIH16_06430, KIH16_07275; 2-oxoglutarate ferredoxin oxidoreductase subunit delta: KIH16_06420, KIH16_07285; 2-oxoglutarate ferredoxin oxidoreductase subunit gamma: KIH16_06435, KIH16_07270.
L-Glutamate <=> 2-Oxoglutarate. 2 L-Glutamate + NADP+ <=> L-Glutamine + 2-Oxoglutarate + NADPH + H+ (R00114, EC 1.4.1.13). Catalysed by glutamate synthase (NADPH) small chain: gltA (KIH16_08180).
3-Phospho-D-glycerate <=> 3-Phospho-D-glyceroyl phosphate. ATP + 3-Phospho-D-glycerate <=> ADP + 3-Phospho-D-glyceroyl phosphate (R01512, EC 2.7.2.3). Catalysed by phosphoglycerate kinase: KIH16_06645.
3-Phospho-D-glycerate <=> 3-Phosphonooxypyruvate. 3-Phospho-D-glycerate + NAD+ <=> 3-Phosphonooxypyruvate + NADH + H+ (R01513, EC 1.1.1.95). Catalysed by D-3-phosphoglycerate dehydrogenase / 2-oxoglutarate reductase: serA (KIH16_03070), KIH16_13140.
L-Serine <=> Pyruvate. L-Serine <=> Pyruvate + Ammonia (R00220, EC 4.3.1.17, 4.3.1.19). Catalysed by L-serine dehydratase: sdaAB (KIH16_02100), sdaAA (KIH16_02105), KIH16_12525; threonine dehydratase: KIH16_00325, KIH16_13260; L-serine/L-threonine ammonia-lyase: KIH16_10700.
L-Serine <=> O-Phospho-L-serine. O-Phospho-L-serine + H2O <=> L-Serine + Orthophosphate (R00582, EC 3.1.3.3). Catalysed by phosphoserine phosphatase: KIH16_03075, KIH16_04685, KIH16_09555.
L-Cystathionine <=> L-Homocysteine. L-Cystathionine + H2O <=> L-Homocysteine + Ammonia + Pyruvate (R01286, EC 4.4.1.13). Catalysed by cysteine-S-conjugate beta-lyase: KIH16_13150.
L-Homocysteine <=> L-Methionine. 5-Methyltetrahydrofolate + L-Homocysteine <=> Tetrahydrofolate + L-Methionine (R00946, EC 2.1.1.13). Catalysed by 5-methyltetrahydrofolate--homocysteine methyltransferase: KIH16_11860.
2-(2'-Methylthio)ethylmalic acid <=> 3-(2'-Methylthio)ethylmalic acid (R08620, EC 4.2.1.170). Catalysed by 3-isopropylmalate/(R)-2-methylmalate dehydratase large subunit: KIH16_04610.
2-Oxo-5-methylthiopentanoic acid <=> Homomethionine. 2-Oxo-5-methylthiopentanoic acid + L-Amino acid <=> Homomethionine + 2-Oxo acid (R08622, EC 2.6.1.-). Catalysed by branched-chain amino acid aminotransferase: KIH16_01835, KIH16_05390.
D-Glycerate <=> 2-Phospho-D-glycerate. D-Glycerate + ATP <=> 2-Phospho-D-glycerate + ADP (R08572, EC 2.7.1.165). Catalysed by glycerate 2-kinase: KIH16_12890.
2-Phospho-D-glycerate <=> Phosphoenolpyruvate. 2-Phospho-D-glycerate <=> Phosphoenolpyruvate + H2O (R00658, EC 4.2.1.11). Catalysed by enolase 1/2/3: eno (KIH16_09185), eno (KIH16_13890).
2-Phospho-D-glycerate <=> 3-Phospho-D-glycerate (R01518, EC 5.4.2.11, 5.4.2.12). Catalysed by 2,3-bisphosphoglycerate-dependent phosphoglycerate mutase: gpmA (KIH16_13715); 2,3-bisphosphoglycerate-independent phosphoglycerate mutase: KIH16_03080.
Ammonia <=> Carbamoyl phosphate. ATP + Ammonia + HCO3- <=> ADP + Carbamoyl phosphate + H2O (R00150, EC 2.7.2.2). Catalysed by carbamate kinase: arcC (KIH16_05575).
Ammonia <=> L-Glutamine. L-Glutamine + H2O <=> L-Glutamate + Ammonia (R00256, EC 3.5.1.2, 6.3.5.5). Catalysed by glutaminase: glsA (KIH16_01540); carbamoyl-phosphate synthase large subunit: carB; carbamoyl-phosphate synthase small subunit: carA; phosphoribosylformylglycinamidine synthase subunit PurQ / glutaminase: purQ (KIH16_05870).
L-Proline <=> (S)-1-Pyrroline-5-carboxylate. L-Proline + NAD+ <=> (S)-1-Pyrroline-5-carboxylate + NADH + H+ (R01248, EC 1.5.1.2). Catalysed by pyrroline-5-carboxylate reductase: proC (KIH16_01840).
L-Proline <=> (S)-1-Pyrroline-5-carboxylate. L-Proline + NADP+ <=> (S)-1-Pyrroline-5-carboxylate + NADPH + H+ (R01251, EC 1.5.1.2). Catalysed by pyrroline-5-carboxylate reductase: proC.
ATP + Glycerol <=> ADP + sn-Glycerol 3-phosphate (R00847, EC 2.7.1.30). Catalysed by glycerol kinase: glpK (KIH16_02550).
Links Glycerol and Glycerone. Glycerol + NAD+ <=> Glycerone + NADH + H+ (R01034, EC 1.1.1.6). Catalysed by glycerol dehydrogenase: KIH16_10960.
ADP <=> ATP. ATP + H2O <=> ADP + Orthophosphate (R00086, EC 3.6.1.15). Catalysed by nucleoside-triphosphatase: KIH16_10240.
CDP-diacylglycerol <=> Phosphatidylserine. CDP-diacylglycerol + L-Serine <=> CMP + Phosphatidylserine (R01800, EC 2.7.8.8). Catalysed by CDP-diacylglycerol---serine O-phosphatidyltransferase: pssA (KIH16_02125).
Phosphatidylserine <=> Phosphatidylethanolamine. Phosphatidylserine <=> Phosphatidylethanolamine + CO2 (R02055, EC 4.1.1.65). Catalysed by phosphatidylserine decarboxylase: KIH16_02120.
Phosphatidate <=> CDP-diacylglycerol. CTP + Phosphatidate <=> Diphosphate + CDP-diacylglycerol (R01799, EC 2.7.7.41). Catalysed by phosphatidate cytidylyltransferase: KIH16_06840.
Phosphatidate <=> 1-Acyl-sn-glycerol 3-phosphate. Phosphatidate + CoA <=> 1-Acyl-sn-glycerol 3-phosphate + Acyl-CoA (R02241, EC 2.3.1.51). Catalysed by 1-acyl-sn-glycerol-3-phosphate acyltransferase: KIH16_05980.
L-Ornithine <=> L-Glutamate 5-semialdehyde. L-Ornithine + 2-Oxoglutarate <=> L-Glutamate 5-semialdehyde + L-Glutamate (R00667, EC 2.6.1.13). Catalysed by ornithine--oxo-acid transaminase: rocD (KIH16_02575).
L-Ornithine <=> Putrescine. L-Ornithine <=> Putrescine + CO2 (R00670, EC 4.1.1.17). Catalysed by ornithine decarboxylase: KIH16_03465.
S-Adenosylmethioninamine + Putrescine <=> Spermidine. S-Adenosylmethioninamine + Putrescine <=> 5'-Methylthioadenosine + Spermidine (R01920, EC 2.5.1.16). Catalysed by spermidine synthase: speE (KIH16_06820).
sn-Glycerol 3-phosphate <=> Glycerone phosphate. sn-Glycerol 3-phosphate + NAD+ <=> Glycerone phosphate + NADH + H+ (R00842, EC 1.1.1.94). Catalysed by glycerol-3-phosphate dehydrogenase (NAD(P)+): KIH16_02085.
sn-Glycerol 3-phosphate <=> Glycerone phosphate. sn-Glycerol 3-phosphate + NADP+ <=> Glycerone phosphate + NADPH + H+ (R00844, EC 1.1.1.94). Catalysed by glycerol-3-phosphate dehydrogenase (NAD(P)+): KIH16_02085.
sn-Glycerol 3-phosphate <=> Glycerone phosphate. sn-Glycerol 3-phosphate + FAD <=> Glycerone phosphate + FADH2 (R00848, EC 1.1.5.3). Catalysed by glycerol-3-phosphate dehydrogenase: KIH16_02555, KIH16_12440.
sn-Glycerol 3-phosphate <=> 1-Acyl-sn-glycerol 3-phosphate. Acyl phosphate + sn-Glycerol 3-phosphate <=> 1-Acyl-sn-glycerol 3-phosphate + Orthophosphate (R12241, EC 2.3.1.275). Catalysed by acyl phosphate:glycerol-3-phosphate acyltransferase: plsY (KIH16_03615).
D-Ribulose 5-phosphate <=> D-Xylulose 5-phosphate (R01529, EC 5.1.3.1). Catalysed by ribulose-phosphate 3-epimerase: rpe (KIH16_03165).
D-Fructose 6-phosphate <=> D-Fructose 1,6-bisphosphate. ATP + D-Fructose 6-phosphate <=> ADP + D-Fructose 1,6-bisphosphate (R00756, EC 2.7.1.11). Catalysed by 6-phosphofructokinase 1: pfkA (KIH16_09380).
D-Fructose 1,6-bisphosphate <=> Glycerone phosphate + D-Glyceraldehyde 3-phosphate (R01068, EC 4.1.2.13). Catalysed by fructose-bisphosphate aldolase, class II: KIH16_04185; fructose-bisphosphate aldolase, class I: KIH16_08245.
D-Glyceraldehyde 3-phosphate <=> Glycerone phosphate (R01015, EC 5.3.1.1). Catalysed by triosephosphate isomerase (TIM): tpiA (KIH16_06650).
D-Glyceraldehyde 3-phosphate <=> 3-Phospho-D-glyceroyl phosphate. D-Glyceraldehyde 3-phosphate + Orthophosphate + NAD+ <=> 3-Phospho-D-glyceroyl phosphate + NADH + H+ (R01061, EC 1.2.1.12). Catalysed by glyceraldehyde 3-phosphate dehydrogenase (phosphorylating): gap (KIH16_06640).
D-Glyceraldehyde 3-phosphate + D-Fructose 6-phosphate <=> D-Erythrose 4-phosphate + D-Xylulose 5-phosphate. D-Fructose 6-phosphate + D-Glyceraldehyde 3-phosphate <=> D-Erythrose 4-phosphate + D-Xylulose 5-phosphate (R01067, EC 2.2.1.1). Catalysed by transketolase: KIH16_04225, KIH16_04230, KIH16_05095.
D-Glyceraldehyde 3-phosphate + Sedoheptulose 7-phosphate <=> D-Xylulose 5-phosphate + D-Ribose 5-phosphate. Sedoheptulose 7-phosphate + D-Glyceraldehyde 3-phosphate <=> D-Ribose 5-phosphate + D-Xylulose 5-phosphate (R01641, EC 2.2.1.1). Catalysed by transketolase: KIH16_04225, KIH16_04230, KIH16_05095.
D-Ribose 5-phosphate <=> 5-Phospho-alpha-D-ribose 1-diphosphate. ATP + D-Ribose 5-phosphate <=> AMP + 5-Phospho-alpha-D-ribose 1-diphosphate (R01049, EC 2.7.6.1). Catalysed by ribose-phosphate pyrophosphokinase: KIH16_07570.
D-Glyceraldehyde 3-phosphate + Sedoheptulose 7-phosphate <=> D-Erythrose 4-phosphate + D-Fructose 6-phosphate. Sedoheptulose 7-phosphate + D-Glyceraldehyde 3-phosphate <=> D-Erythrose 4-phosphate + D-Fructose 6-phosphate (R08575, EC 2.2.1.2). Catalysed by transaldolase: fsa (KIH16_09360).
D-Fructose 6-phosphate <=> D-Fructose 1,6-bisphosphate. D-Fructose 1,6-bisphosphate + H2O <=> D-Fructose 6-phosphate + Orthophosphate (R00762, EC 3.1.3.11). Catalysed by fructose-1,6-bisphosphatase II: glpX (KIH16_06250).
L-2-Aminoadipate <=> 2-Oxoadipate. L-2-Aminoadipate + 2-Oxoglutarate <=> 2-Oxoadipate + L-Glutamate (R01939, EC 2.6.1.39). Catalysed by 2-aminoadipate transaminase: KIH16_03030, KIH16_03035, KIH16_11930, KIH16_12520.
Indole <=> L-Tryptophan. L-Serine + Indole <=> L-Tryptophan + H2O (R00674, EC 4.2.1.20). Catalysed by tryptophan synthase alpha chain: trpA; tryptophan synthase beta chain: trpB.
S-Adenosyl-L-methionine <=> S-Adenosylmethioninamine. S-Adenosyl-L-methionine + H+ <=> S-Adenosylmethioninamine + CO2 (R00178, EC 4.1.1.50). Catalysed by S-adenosylmethionine decarboxylase: speD (KIH16_05515).
meso-2,6-Diaminoheptanedioate <=> L-2-Amino-6-oxoheptanedioate. meso-2,6-Diaminoheptanedioate + NADP+ + H2O <=> L-2-Amino-6-oxoheptanedioate + Ammonia + NADPH + H+ (R02755, EC 1.4.1.16). Catalysed by diaminopimelate dehydrogenase: KIH16_00650.
L-Arginine <=> L-Citrulline. L-Arginine + H2O <=> L-Citrulline + Ammonia (R00552, EC 3.5.3.6). Catalysed by arginine deiminase: KIH16_06815.
Prephenate <=> 3-(4-Hydroxyphenyl)pyruvate. Prephenate + NAD+ <=> 3-(4-Hydroxyphenyl)pyruvate + CO2 + NADH + H+ (R01728, EC 1.3.1.12). Catalysed by prephenate dehydrogenase: KIH16_10610.
Isocitrate <=> Oxalosuccinate. Isocitrate + NADP+ <=> Oxalosuccinate + NADPH + H+ (R01899, EC 1.1.1.42). Catalysed by isocitrate dehydrogenase: icd (KIH16_05155), icd (KIH16_12220).
Oxalosuccinate <=> 2-Oxoglutarate. Oxalosuccinate <=> 2-Oxoglutarate + CO2 (R00268, EC 1.1.1.42). Catalysed by isocitrate dehydrogenase: icd.
(S)-Malate <=> Fumarate. (S)-Malate <=> Fumarate + H2O (R01082, EC 4.2.1.2). Catalysed by fumarate hydratase subunit alpha: KIH16_02195, KIH16_11030; fumarate hydratase subunit beta: KIH16_02200, KIH16_11035.
D-Glucose 1-phosphate <=> alpha-D-Glucose 6-phosphate (R00959, EC 5.4.2.2). Catalysed by phosphomannomutase / phosphoglucomutase: KIH16_11690.
alpha-D-Glucose 6-phosphate <=> beta-D-Glucose 6-phosphate (R02739, EC 5.3.1.9). Catalysed by glucose-6-phosphate isomerase: KIH16_08170.
alpha-D-Glucose 6-phosphate <=> beta-D-Fructose 6-phosphate (R02740, EC 5.3.1.9). Catalysed by glucose-6-phosphate isomerase: KIH16_08170.
alpha-D-Glucose 6-phosphate <=> D-Fructose 6-phosphate (R13199, EC 5.3.1.9). Catalysed by glucose-6-phosphate isomerase: KIH16_08170.
D-Glucose 1-phosphate <=> D-Glucose 6-phosphate (R08639, EC 5.4.2.2). Catalysed by phosphomannomutase / phosphoglucomutase: KIH16_11690.
D-Glucose 6-phosphate <=> D-Glucose. ATP + D-Glucose <=> ADP + D-Glucose 6-phosphate (R00299, EC 2.7.1.2). Catalysed by glucokinase: KIH16_00075.
D-Glucose 6-phosphate <=> D-Fructose 6-phosphate (R00771, EC 5.3.1.9). Catalysed by glucose-6-phosphate isomerase: KIH16_08170.
Starch <=> D-Glucose 1-phosphate. Starch + Orthophosphate <=> Amylose + D-Glucose 1-phosphate (R02111, EC 2.4.1.1). Catalysed by glycogen phosphorylase: glgP (KIH16_09425); 4-alpha-glucanotransferase: malQ (KIH16_02360).
L-Threonine <=> Glycine. L-Threonine <=> Glycine + Acetaldehyde (R00751, EC 4.1.2.48). Catalysed by threonine aldolase: ltaE (KIH16_02620).
L-Threonine <=> 2-Oxobutanoate. L-Threonine <=> 2-Oxobutanoate + Ammonia (R00996, EC 4.3.1.19). Catalysed by threonine dehydratase: KIH16_00325, KIH16_13260; L-serine/L-threonine ammonia-lyase: KIH16_10700.
Aminofructose 6-phosphate <=> Iminoerythrose 4-phosphate. Aminofructose 6-phosphate + D-Ribose 5-phosphate <=> Iminoerythrose 4-phosphate + Sedoheptulose 7-phosphate (R06590, EC 2.2.1.1). Catalysed by transketolase: KIH16_04225, KIH16_04230, KIH16_05095.
AMP <=> ADP. ATP + AMP <=> 2 ADP (R00127, EC 2.7.4.3). Catalysed by adenylate kinase: KIH16_08870.
IMP <=> 1-(5'-Phosphoribosyl)-5-formamido-4-imidazolecarboxamide. IMP + H2O <=> 1-(5'-Phosphoribosyl)-5-formamido-4-imidazolecarboxamide (R01127, EC 3.5.4.10). Catalysed by phosphoribosylaminoimidazolecarboxamide formyltransferase / IMP cyclohydrolase: purH (KIH16_05845).
IMP <=> Xanthosine 5'-phosphate. IMP + NAD+ + H2O <=> Xanthosine 5'-phosphate + NADH + H+ (R01130, EC 1.1.1.205). Catalysed by IMP dehydrogenase: guaB (KIH16_07110).
Xanthosine 5'-phosphate <=> Xanthine. Xanthosine 5'-phosphate + Diphosphate <=> Xanthine + 5-Phospho-alpha-D-ribose 1-diphosphate (R02142, EC 2.4.2.22, 2.4.2.8). Catalysed by hypoxanthine phosphoribosyltransferase: hpt (KIH16_06330); xanthine phosphoribosyltransferase: gpt (KIH16_05465).
Xanthosine 5'-phosphate <=> Xanthosine. Xanthosine 5'-phosphate + H2O <=> Xanthosine + Orthophosphate (R02719, EC 3.1.3.5). Catalysed by 5'/3'-nucleotidase: surE (KIH16_05610); 5'-nucleotidase / UDP-sugar diphosphatase: KIH16_05305.
Xanthosine <=> Xanthine. Xanthosine + Orthophosphate <=> Xanthine + alpha-D-Ribose 1-phosphate (R02297, EC 2.4.2.1). Catalysed by purine-nucleoside phosphorylase: KIH16_07255; purine/pyrimidine-nucleoside phosphorylase: KIH16_10425.
L-Asparagine <=> L-Aspartate. L-Asparagine + H2O <=> L-Aspartate + Ammonia (R00485, EC 3.5.1.1). Catalysed by L-asparaginase: KIH16_02410, KIH16_07765.
N-Acetylornithine <=> L-Ornithine. N-Acetylornithine + H2O <=> Acetate + L-Ornithine (R00669, EC 3.5.1.16). Catalysed by acetylornithine deacetylase: KIH16_00830, KIH16_00875, KIH16_14040.
Ethanol <=> Acetaldehyde. Ethanol + NAD+ <=> Acetaldehyde + NADH + H+ (R00754, EC 1.1.1.1). Catalysed by alcohol dehydrogenase: KIH16_12150.
5-Phosphoribosylamine <=> 5-Phospho-alpha-D-ribose 1-diphosphate. 5-Phosphoribosylamine + Diphosphate + L-Glutamate <=> L-Glutamine + 5-Phospho-alpha-D-ribose 1-diphosphate + H2O (R01072, EC 2.4.2.14). Catalysed by amidophosphoribosyltransferase: purF (KIH16_05860).
L-Leucine <=> 4-Methyl-2-oxopentanoate. L-Leucine + 2-Oxoglutarate <=> 4-Methyl-2-oxopentanoate + L-Glutamate (R01090, EC 2.6.1.42). Catalysed by branched-chain amino acid aminotransferase: KIH16_01835, KIH16_05390.
beta-D-Glucose <=> beta-D-Glucose 6-phosphate. ATP + beta-D-Glucose <=> ADP + beta-D-Glucose 6-phosphate (R01600, EC 2.7.1.2). Catalysed by glucokinase: KIH16_00075.
Apo-[acyl-carrier protein] <=> Acyl-carrier protein. CoA + Apo-[acyl-carrier protein] <=> Adenosine 3',5'-bisphosphate + Acyl-carrier protein (R01625, EC 2.7.8.7). Catalysed by holo-[acyl-carrier protein] synthase: KIH16_06375.
alpha-D-Glucose <=> alpha-D-Glucose 6-phosphate. ATP + alpha-D-Glucose <=> ADP + alpha-D-Glucose 6-phosphate (R01786, EC 2.7.1.2). Catalysed by glucokinase: KIH16_00075.
Homoisocitrate <=> 2-Oxoadipate. Homoisocitrate + NAD+ <=> 2-Oxoadipate + CO2 + NADH + H+ (R01934, EC 1.1.1.87). Catalysed by methanogen homoisocitrate dehydrogenase: KIH16_03355.
5-Phosphoribosylamine <=> 5'-Phosphoribosylglycinamide. ATP + 5-Phosphoribosylamine + Glycine <=> ADP + Orthophosphate + 5'-Phosphoribosylglycinamide (R04144, EC 6.3.4.13). Catalysed by phosphoribosylamine---glycine ligase: purD (KIH16_05840).
5'-Phosphoribosylglycinamide <=> 5'-Phosphoribosyl-N-formylglycinamide. 10-Formyltetrahydrofolate + 5'-Phosphoribosylglycinamide <=> Tetrahydrofolate + 5'-Phosphoribosyl-N-formylglycinamide (R04325, EC 2.1.2.2). Catalysed by phosphoribosylglycinamide formyltransferase 1: KIH16_05850.
5'-Phosphoribosyl-N-formylglycinamide <=> 2-(Formamido)-N1-(5'-phosphoribosyl)acetamidine. ATP + 5'-Phosphoribosyl-N-formylglycinamide + L-Glutamine + H2O <=> ADP + Orthophosphate + 2-(Formamido)-N1-(5'-phosphoribosyl)acetamidine + L-Glutamate (R04463, EC 6.3.5.3). Catalysed by phosphoribosylformylglycinamidine synthase subunit PurS: purS (KIH16_05875); phosphoribosylformylglycinamidine synthase subunit PurQ / glutaminase: purQ; phosphoribosylformylglycinamidine synthase subunit PurL: purL (KIH16_05865).
2-(Formamido)-N1-(5'-phosphoribosyl)acetamidine <=> Aminoimidazole ribotide. ATP + 2-(Formamido)-N1-(5'-phosphoribosyl)acetamidine <=> ADP + Orthophosphate + Aminoimidazole ribotide (R04208, EC 6.3.3.1). Catalysed by phosphoribosylformylglycinamidine cyclo-ligase: purM (KIH16_05855).
5-Carboxyamino-1-(5-phospho-D-ribosyl)imidazole <=> 1-(5-Phospho-D-ribosyl)-5-amino-4-imidazolecarboxylate (R07405, EC 5.4.99.18). Catalysed by 5-(carboxyamino)imidazole ribonucleotide mutase: purE (KIH16_05835).
1-(5-Phospho-D-ribosyl)-5-amino-4-imidazolecarboxylate <=> 1-(5'-Phosphoribosyl)-5-amino-4-(N-succinocarboxamide)-imidazole. ATP + 1-(5-Phospho-D-ribosyl)-5-amino-4-imidazolecarboxylate + L-Aspartate <=> ADP + Orthophosphate + 1-(5'-Phosphoribosyl)-5-amino-4-(N-succinocarboxamide)-imidazole (R04591, EC 6.3.2.6). Catalysed by phosphoribosylaminoimidazole-succinocarboxamide synthase: KIH16_05880.
1-(5'-Phosphoribosyl)-5-amino-4-(N-succinocarboxamide)-imidazole <=> 1-(5'-Phosphoribosyl)-5-amino-4-imidazolecarboxamide. 1-(5'-Phosphoribosyl)-5-amino-4-(N-succinocarboxamide)-imidazole <=> Fumarate + 1-(5'-Phosphoribosyl)-5-amino-4-imidazolecarboxamide (R04559, EC 4.3.2.2). Catalysed by adenylosuccinate lyase: KIH16_06245.
1-(5'-Phosphoribosyl)-5-amino-4-imidazolecarboxamide <=> 1-(5'-Phosphoribosyl)-5-formamido-4-imidazolecarboxamide. 10-Formyltetrahydrofolate + 1-(5'-Phosphoribosyl)-5-amino-4-imidazolecarboxamide <=> Tetrahydrofolate + 1-(5'-Phosphoribosyl)-5-formamido-4-imidazolecarboxamide (R04560, EC 2.1.2.3). Catalysed by phosphoribosylaminoimidazolecarboxamide formyltransferase / IMP cyclohydrolase: purH.
Homoisocitrate <=> (Z)-But-1-ene-1,2,4-tricarboxylate. Homoisocitrate <=> (Z)-But-1-ene-1,2,4-tricarboxylate + H2O (R04371, EC 4.2.1.114). Catalysed by methanogen homoaconitase large subunit: KIH16_03365, KIH16_03375.
UDP-glucose <=> D-Glucose 1-phosphate. UTP + D-Glucose 1-phosphate <=> Diphosphate + UDP-glucose (R00289, EC 2.7.7.9). Catalysed by UTP--glucose-1-phosphate uridylyltransferase: galU (KIH16_07605).
UDP-glucose <=> alpha,alpha'-Trehalose 6-phosphate. UDP-glucose + alpha-D-Glucose 6-phosphate <=> UDP + alpha,alpha'-Trehalose 6-phosphate (R02737, EC 2.4.1.15). Catalysed by trehalose 6-phosphate synthase: KIH16_11910.
alpha,alpha'-Trehalose 6-phosphate <=> alpha,alpha-Trehalose. alpha,alpha'-Trehalose 6-phosphate + H2O <=> alpha,alpha-Trehalose + Orthophosphate (R02778, EC 3.1.3.12). Catalysed by trehalose 6-phosphate phosphatase: otsB (KIH16_11905).

Other genes on the map:
ppdK (KIH16_07485): (GenBank) pyruvate, phosphate dikinase [K01006; EC 2.7.9.1]
plsX (KIH16_06090): (GenBank) phosphate acyltransferase PlsX [K03621; EC 2.3.1.274]
KIH16_00425: uridylate kinase [K05828; EC 2.7.2.17, 2.7.2.19]
argC (KIH16_00420): (GenBank) N-acetyl-gamma-glutamyl-phosphate reductase [K05829; EC 1.2.1.103, 1.2.1.106]
KIH16_00430: aspartate aminotransferase family protein [K05830; EC 2.6.1.118, 2.6.1.124]
KIH16_02055: acyl-CoA--6-aminopenicillanic acid acyltransferase [K19200]
KIH16_02060: acyl-CoA--6-aminopenicillanic acid acyltransferase [K19200]

Modules complete in this genome:
Valine/isoleucine biosynthesis, pyruvate => valine / 2-oxobutanoate => isoleucine (M00019)
Cysteine biosynthesis, serine => cysteine (M00021)
Shikimate pathway, phosphoenolpyruvate + erythrose-4P => chorismate (M00022)
Tryptophan biosynthesis, chorismate => tryptophan (M00023)
Pantothenate biosynthesis, valine/L-aspartate => pantothenate (M00119)
Threonine biosynthesis, aspartate => homoserine => threonine (M00018)
Leucine biosynthesis, 2-oxoisovalerate => 2-oxoisocaproate (M00432)
